pcSecYeast_NG (edkerk/pcSecYeastSpecies): Reactions with no subsystem (part 8 of 121)
Organism: Saccharomyces cerevisiae S288C
21536 reactions and 874 genes.

1559. GPI-anchor assembly, step 6
   6-O-[alpha-D-mannosyl-(1->4)-alpha-D-glucosaminyl]-O-acyl-1-phosphatidyl-1D-myo-inositol + phosphatidylethanolamine backbone => 6-O-{2-O-[(2-aminoethyl)phosphoryl]-alpha-D-mannosyl-(1->4)-alpha-D-glucosaminyl}-O-acyl-1-phosphatidyl-1D-myo-inositol  (endoplasmic reticulum)
   Genes: MCD4

1560. GPI-anchor assembly, step 6
   6-O-{2-O-[(2-aminoethyl)phosphoryl]-alpha-D-mannosyl-(1->4)-alpha-D-glucosaminyl}-O-acyl-1-phosphatidyl-1D-myo-inositol => 6-O-[alpha-D-mannosyl-(1->4)-alpha-D-glucosaminyl]-O-acyl-1-phosphatidyl-1D-myo-inositol + phosphatidylethanolamine backbone  (endoplasmic reticulum)
   Genes: MCD4

1561. GPI-anchor assembly, step 9
   phosphatidylethanolamine backbone + 6-O-{alpha-D-mannosyl-(1->2)-alpha-D-mannosyl-(1->6)-2-O-[(2-aminoethyl)phosphoryl]-alpha-D-mannosyl-(1->4)-alpha-D-glucosaminyl}-O-acyl-1-phosphatidyl-1D-myo-inositol => 6-[6-(2-aminoethylphosphoryl)-alpha-mannosyl-(1->6)-2-(2-aminoethylphosphoryl)-alpha-mannosyl-(1->6)-alpha-2-(2-aminoethylphosphoryl)mannosyl-(1->4)-alpha-glucosaminyl]-O-acyl-1-phosphatidyl-1D-myo-inositol + diglyceride backbone  (endoplasmic reticulum)
   Genes: GPI11

1562. GPI-anchor assembly, step 9
   6-[6-(2-aminoethylphosphoryl)-alpha-mannosyl-(1->6)-2-(2-aminoethylphosphoryl)-alpha-mannosyl-(1->6)-alpha-2-(2-aminoethylphosphoryl)mannosyl-(1->4)-alpha-glucosaminyl]-O-acyl-1-phosphatidyl-1D-myo-inositol + diglyceride backbone => phosphatidylethanolamine backbone + 6-O-{alpha-D-mannosyl-(1->2)-alpha-D-mannosyl-(1->6)-2-O-[(2-aminoethyl)phosphoryl]-alpha-D-mannosyl-(1->4)-alpha-D-glucosaminyl}-O-acyl-1-phosphatidyl-1D-myo-inositol  (endoplasmic reticulum)
   Genes: GPI11

1563. GPI-anchor assembly, step 8
   6-O-{alpha-D-mannosyl-(1->2)-alpha-D-mannosyl-(1->6)-2-O-[(2-aminoethyl)phosphoryl]-alpha-D-mannosyl-(1->4)-alpha-D-glucosaminyl}-O-acyl-1-phosphatidyl-1D-myo-inositol => dolichyl D-mannosyl phosphate + 6-O-{alpha-D-mannosyl-(1->6)-2-O-[(2-aminoethyl)phosphoryl]-alpha-D-mannosyl-(1->4)-alpha-D-glucosaminyl}-O-acyl-1-phosphatidyl-1D-myo-inositol  (endoplasmic reticulum)
   Genes: GPI10

1564. GPI-anchor assembly, step 7
   dolichyl phosphate + 6-O-{alpha-D-mannosyl-(1->6)-2-O-[(2-aminoethyl)phosphoryl]-alpha-D-mannosyl-(1->4)-alpha-D-glucosaminyl}-O-acyl-1-phosphatidyl-1D-myo-inositol => dolichyl D-mannosyl phosphate + 6-O-{2-O-[(2-aminoethyl)phosphoryl]-alpha-D-mannosyl-(1->4)-alpha-D-glucosaminyl}-O-acyl-1-phosphatidyl-1D-myo-inositol  (endoplasmic reticulum)
   Genes: GPI18

1565. GPI-anchor assembly, step 7
   dolichyl D-mannosyl phosphate + 6-O-{2-O-[(2-aminoethyl)phosphoryl]-alpha-D-mannosyl-(1->4)-alpha-D-glucosaminyl}-O-acyl-1-phosphatidyl-1D-myo-inositol => dolichyl phosphate + 6-O-{alpha-D-mannosyl-(1->6)-2-O-[(2-aminoethyl)phosphoryl]-alpha-D-mannosyl-(1->4)-alpha-D-glucosaminyl}-O-acyl-1-phosphatidyl-1D-myo-inositol  (endoplasmic reticulum)
   Genes: GPI18

1566. GPI-anchor assembly, step 8
   dolichyl D-mannosyl phosphate + 6-O-{alpha-D-mannosyl-(1->6)-2-O-[(2-aminoethyl)phosphoryl]-alpha-D-mannosyl-(1->4)-alpha-D-glucosaminyl}-O-acyl-1-phosphatidyl-1D-myo-inositol => 6-O-{alpha-D-mannosyl-(1->2)-alpha-D-mannosyl-(1->6)-2-O-[(2-aminoethyl)phosphoryl]-alpha-D-mannosyl-(1->4)-alpha-D-glucosaminyl}-O-acyl-1-phosphatidyl-1D-myo-inositol  (endoplasmic reticulum)
   Genes: GPI10

1567. GPI-anchor assembly, step 9
   phosphatidylethanolamine backbone + 6-O-{alpha-D-mannosyl-(1->2)-alpha-D-mannosyl-(1->6)-2-O-[(2-aminoethyl)phosphoryl]-alpha-D-mannosyl-(1->4)-alpha-D-glucosaminyl}-O-acyl-1-phosphatidyl-1D-myo-inositol => 6-[6-(2-aminoethylphosphoryl)-alpha-mannosyl-(1->6)-2-(2-aminoethylphosphoryl)-alpha-mannosyl-(1->6)-alpha-2-(2-aminoethylphosphoryl)mannosyl-(1->4)-alpha-glucosaminyl]-O-acyl-1-phosphatidyl-1D-myo-inositol + diglyceride backbone  (endoplasmic reticulum)
   Genes: GPI13

1568. GPI-anchor assembly, step 9
   6-[6-(2-aminoethylphosphoryl)-alpha-mannosyl-(1->6)-2-(2-aminoethylphosphoryl)-alpha-mannosyl-(1->6)-alpha-2-(2-aminoethylphosphoryl)mannosyl-(1->4)-alpha-glucosaminyl]-O-acyl-1-phosphatidyl-1D-myo-inositol + diglyceride backbone => phosphatidylethanolamine backbone + 6-O-{alpha-D-mannosyl-(1->2)-alpha-D-mannosyl-(1->6)-2-O-[(2-aminoethyl)phosphoryl]-alpha-D-mannosyl-(1->4)-alpha-D-glucosaminyl}-O-acyl-1-phosphatidyl-1D-myo-inositol  (endoplasmic reticulum)
   Genes: GPI13

1569. UDP-N-acetyl-D-glucosamine:dolichyl-phosphate N-acetyl-D-glucosamine phosphotransferase
   dolichyl phosphate + UDP-N-acetyl-alpha-D-glucosamine => N-Acetyl-D-glucosaminyldiphosphodolichol + UMP  (endoplasmic reticulum)
   Genes: ALG7

1570. UDP-N-acetylglucosamine transferase subunit ALG14 (Asparagine-linked glycosylation protein 14)
   UDP-N-acetyl-alpha-D-glucosamine + N-Acetyl-D-glucosaminyldiphosphodolichol => H+ + UDP + N,N'-Chitobiosyldiphosphodolichol  (endoplasmic reticulum)
   Genes: ALG14 and ALG13

1571. UDP-N-acetylglucosamine transferase subunit ALG14 (Asparagine-linked glycosylation protein 14)
   H+ + UDP + N,N'-Chitobiosyldiphosphodolichol => UDP-N-acetyl-alpha-D-glucosamine + N-Acetyl-D-glucosaminyldiphosphodolichol  (endoplasmic reticulum)
   Genes: ALG14 and ALG13

1572. Phosphatidylinositol N-acetylglucosaminyltransferase subunit GPI19 (GPI-GlcNAc transferase complex subunit GPI19) (GPI-GnT subunit GPI19) (EC 2.4.1.198)
   UDP-N-acetyl-alpha-D-glucosamine + 1-phosphatidyl-1D-myo-inositol => H+ + UDP + G00143  (endoplasmic reticulum)
   Genes: GPI19 and GPI1 and GPI15 and GPI2 and SPT14 and ERI1

1573. Phosphatidylinositol N-acetylglucosaminyltransferase subunit GPI19 (GPI-GlcNAc transferase complex subunit GPI19) (GPI-GnT subunit GPI19) (EC 2.4.1.198)
   H+ + UDP + G00143 => UDP-N-acetyl-alpha-D-glucosamine + 1-phosphatidyl-1D-myo-inositol  (endoplasmic reticulum)
   Genes: GPI19 and GPI1 and GPI15 and GPI2 and SPT14 and ERI1

1574. UDP-N-acetyl-D-glucosamine:dolichyl-phosphate N-acetyl-D-glucosamine phosphotransferase
   N-Acetyl-D-glucosaminyldiphosphodolichol + UMP => dolichyl phosphate + UDP-N-acetyl-alpha-D-glucosamine  (endoplasmic reticulum)
   Genes: ALG7

1575. Dolichyl-diphosphate phosphohydrolase
   dolichyl phosphate + phosphate => H2O + Dolichyl diphosphate  (endoplasmic reticulum)
   Genes: CAX4

1576. Dolichyldiphosphatase
   Dolichyl diphosphate => dolichyl phosphate + phosphate  (endoplasmic reticulum)
   Genes: CAX4

1577. dolichyl beta-D-glucosyl phosphate:D-Glc-alpha-(1->3)-D-Glc-alpha-(1->3)-D-Man-alpha-(1->2)-D-Man-alpha-(1->2)-D-Man-alpha-(1->3)-[D-Man-alpha-(1->2)-D-Man-alpha-(1->3)-[D-Man-alpha-(1->2)-D-Man-alpha-(1->6)]-D-Man-alpha-(1->6)]-D-Man-beta-(1->4)-D-GlcNAc-beta-(1->4)-D-GlcNAc-diphosphodolichol alpha-1,2-glucosyltransferase
   H+ + dolichyl phosphate + G00008 => Dolichyl beta-D-glucosyl phosphate + G10599  (endoplasmic reticulum)
   Genes: DIE2

1578. dolichyl beta-D-glucosyl phosphate:D-Glc-alpha-(1->3)-D-Glc-alpha-(1->3)-D-Man-alpha-(1->2)-D-Man-alpha-(1->2)-D-Man-alpha-(1->3)-[D-Man-alpha-(1->2)-D-Man-alpha-(1->3)-[D-Man-alpha-(1->2)-D-Man-alpha-(1->6)]-D-Man-alpha-(1->6)]-D-Man-beta-(1->4)-D-GlcNAc-beta-(1->4)-D-GlcNAc-diphosphodolichol alpha-1,2-glucosyltransferase
   Dolichyl beta-D-glucosyl phosphate + G10599 => H+ + dolichyl phosphate + G00008  (endoplasmic reticulum)
   Genes: DIE2

1579. Alpha-1,2-mannosyltransferase ALG9 (EC 2.4.1.259) (EC 2.4.1.261) (Asparagine-linked glycosylation protein 9) (Dol-P-Man:Man(6)GlcNAc(2)-PP-Dol alpha-1,2-mannosyltransferase) (Dol-P-Man:Man(8)GlcNAc(2)-PP-Dol alpha-1,2-mannosyltransferase)
   H+ + dolichyl phosphate + G10596 => dolichyl D-mannosyl phosphate + G10595  (endoplasmic reticulum)
   Genes: ALG9

1580. dolichyl-phosphate-mannose--protein mannosyltransferase
   dolichyl D-mannosyl phosphate => H+ + dolichyl phosphate + mannan  (endoplasmic reticulum)
   Genes: PMT2 and PMT1

1581. Alpha-1,2-mannosyltransferase ALG9 (EC 2.4.1.259) (EC 2.4.1.261) (Asparagine-linked glycosylation protein 9) (Dol-P-Man:Man(6)GlcNAc(2)-PP-Dol alpha-1,2-mannosyltransferase) (Dol-P-Man:Man(8)GlcNAc(2)-PP-Dol alpha-1,2-mannosyltransferase)
   dolichyl phosphate + G00007 => dolichyl D-mannosyl phosphate + G10597  (endoplasmic reticulum)
   Genes: ALG9

1582. dolichyl-phosphate-mannose--protein mannosyltransferase
   dolichyl D-mannosyl phosphate => H+ + dolichyl phosphate + mannan  (endoplasmic reticulum)
   Genes: PMT5

1583. Dol-P-Man:Man(7)GlcNAc(2)-PP-Dol alpha-1,6-mannosyltransferase (EC 2.4.1.260) (Asparagine-linked glycosylation protein 12) (Dolichyl-P-Man:Man(7)GlcNAc(2)-PP-dolichyl-alpha-1,6-mannosyltransferase) (Extracellular mutant protein 39) (Mannosyltransferase ALG12)
   dolichyl phosphate + G10597 => dolichyl D-mannosyl phosphate + G10596  (endoplasmic reticulum)
   Genes: ALG12

1584. dolichyl-phosphate-mannose--protein mannosyltransferase
   dolichyl D-mannosyl phosphate => H+ + dolichyl phosphate + mannan  (endoplasmic reticulum)
   Genes: PMT4

1585. dolichyl beta-D-glucosyl phosphate:D-Man-alpha-(1->2)-D-Man-alpha-(1->2)-D-Man-alpha-(1->3)-[D-Man-alpha-(1->2)-D-Man-alpha-(1->3)-[D-Man-alpha-(1->2)-D-Man-alpha-(1->6)]-D-Man-alpha-(1->6)]-D-Man-beta-(1->4)-D-GlcNAc-beta-(1->4)-D-GlcNAc-diphosphodolichol alpha-1,3-glucosyltransferase
   H+ + dolichyl phosphate + G10598 => Dolichyl beta-D-glucosyl phosphate + G00007  (endoplasmic reticulum)
   Genes: ALG6

1586. dolichyl beta-D-glucosyl phosphate:D-Man-alpha-(1->2)-D-Man-alpha-(1->2)-D-Man-alpha-(1->3)-[D-Man-alpha-(1->2)-D-Man-alpha-(1->3)-[D-Man-alpha-(1->2)-D-Man-alpha-(1->6)]-D-Man-alpha-(1->6)]-D-Man-beta-(1->4)-D-GlcNAc-beta-(1->4)-D-GlcNAc-diphosphodolichol alpha-1,3-glucosyltransferase
   Dolichyl beta-D-glucosyl phosphate + G00007 => H+ + dolichyl phosphate + G10598  (endoplasmic reticulum)
   Genes: ALG6

1587. dolichyl beta-D-glucosyl phosphate:D-Glc-alpha-(1->3)-D-Man-alpha-(1->2)-D-Man-alpha-(1->2)-D-Man-alpha-(1->3)-[D-Man-alpha-(1->2)-D-Man-alpha-(1->3)-[D-Man-alpha-(1->2)-D-Man-alpha-(1->6)]-D-Man-alpha-(1->6)]-D-Man-beta-(1->4)-D-GlcNAc-beta-(1->4)-D-GlcNAc-diphosphodolichol alpha-1,3-glucosyltransferase
   H+ + dolichyl phosphate + G10599 => Dolichyl beta-D-glucosyl phosphate + G10598  (endoplasmic reticulum)
   Genes: ALG8

1588. dolichyl beta-D-glucosyl phosphate:D-Glc-alpha-(1->3)-D-Man-alpha-(1->2)-D-Man-alpha-(1->2)-D-Man-alpha-(1->3)-[D-Man-alpha-(1->2)-D-Man-alpha-(1->3)-[D-Man-alpha-(1->2)-D-Man-alpha-(1->6)]-D-Man-alpha-(1->6)]-D-Man-beta-(1->4)-D-GlcNAc-beta-(1->4)-D-GlcNAc-diphosphodolichol alpha-1,3-glucosyltransferase
   Dolichyl beta-D-glucosyl phosphate + G10598 => H+ + dolichyl phosphate + G10599  (endoplasmic reticulum)
   Genes: ALG8

1589. GPI mannosyltransferase 4 (EC 2.4.1.-) (GPI mannosyltransferase IV) (GPI-MT-IV)
   H+ + dolichyl phosphate + G00140 => dolichyl D-mannosyl phosphate + G00149  (endoplasmic reticulum)
   Genes: SMP3

1590. dolichyl-phosphate-mannose--protein mannosyltransferase
   dolichyl D-mannosyl phosphate => H+ + dolichyl phosphate + mannan  (endoplasmic reticulum)
   Genes: PMT3

1591. UDPglucose:dolichyl-phosphate beta-D-glucosyltransferase
   dolichyl phosphate + UDP-D-glucose => UDP + Dolichyl beta-D-glucosyl phosphate  (endoplasmic reticulum)
   Genes: ALG5

1592. UDPglucose:dolichyl-phosphate beta-D-glucosyltransferase
   UDP + Dolichyl beta-D-glucosyl phosphate => dolichyl phosphate + UDP-D-glucose  (endoplasmic reticulum)
   Genes: ALG5

1593. Dolichol-P-Man dependent alpha(1-3) mannosyltransferase
   dolichyl phosphate + Mannose(6)GlucoseNAc(2)-PP-dolichol => dolichyl D-mannosyl phosphate + Mannose(5)GlucoseNAc(2)-PP-dolichol  (endoplasmic reticulum)
   Genes: ALG3

1594. Alpha-1,2-mannosyltransferase ALG9 (EC 2.4.1.259) (EC 2.4.1.261) (Asparagine-linked glycosylation protein 9) (Dol-P-Man:Man(6)GlcNAc(2)-PP-Dol alpha-1,2-mannosyltransferase) (Dol-P-Man:Man(8)GlcNAc(2)-PP-Dol alpha-1,2-mannosyltransferase)
   dolichyl D-mannosyl phosphate + G10595 => H+ + dolichyl phosphate + G10596  (endoplasmic reticulum)
   Genes: ALG9

1595. alpha-1,2-mannosyltransferase
   dolichyl phosphate + Mannose(7)GlucoseNAc(2)-PP-dolichol => dolichyl D-mannosyl phosphate + Mannose(6)GlucoseNAc(2)-PP-dolichol  (endoplasmic reticulum)
   Genes: ALG9

1596. Alpha-1,2-mannosyltransferase ALG9 (EC 2.4.1.259) (EC 2.4.1.261) (Asparagine-linked glycosylation protein 9) (Dol-P-Man:Man(6)GlcNAc(2)-PP-Dol alpha-1,2-mannosyltransferase) (Dol-P-Man:Man(8)GlcNAc(2)-PP-Dol alpha-1,2-mannosyltransferase)
   dolichyl D-mannosyl phosphate + G10597 => dolichyl phosphate + G00007  (endoplasmic reticulum)
   Genes: ALG9

1597. alpha-1,6-mannosyltransferase
   dolichyl phosphate + Mannose(8)GlucoseNAc(2)-PP-dolichol => dolichyl D-mannosyl phosphate + Mannose(7)GlucoseNAc(2)-PP-dolichol  (endoplasmic reticulum)
   Genes: ALG12

1598. Dol-P-Man:Man(7)GlcNAc(2)-PP-Dol alpha-1,6-mannosyltransferase (EC 2.4.1.260) (Asparagine-linked glycosylation protein 12) (Dolichyl-P-Man:Man(7)GlcNAc(2)-PP-dolichyl-alpha-1,6-mannosyltransferase) (Extracellular mutant protein 39) (Mannosyltransferase ALG12)
   dolichyl D-mannosyl phosphate + G10596 => dolichyl phosphate + G10597  (endoplasmic reticulum)
   Genes: ALG12

1599. alpha-1,2-mannosyltransferase
   dolichyl phosphate + Mannose(9)GlucoseNAc(2)-PP-dolichol => dolichyl D-mannosyl phosphate + Mannose(8)GlucoseNAc(2)-PP-dolichol  (endoplasmic reticulum)
   Genes: ALG9

1600. GPI mannosyltransferase 4 (EC 2.4.1.-) (GPI mannosyltransferase IV) (GPI-MT-IV)
   dolichyl D-mannosyl phosphate + G00149 => H+ + dolichyl phosphate + G00140  (endoplasmic reticulum)
   Genes: SMP3

1601. Dolichol-P-Man dependent alpha(1-3) mannosyltransferase
   dolichyl D-mannosyl phosphate + Mannose(5)GlucoseNAc(2)-PP-dolichol => dolichyl phosphate + Mannose(6)GlucoseNAc(2)-PP-dolichol  (endoplasmic reticulum)
   Genes: ALG3

1602. alpha-1,2-mannosyltransferase
   dolichyl D-mannosyl phosphate + Mannose(6)GlucoseNAc(2)-PP-dolichol => dolichyl phosphate + Mannose(7)GlucoseNAc(2)-PP-dolichol  (endoplasmic reticulum)
   Genes: ALG9

1603. alpha-1,6-mannosyltransferase
   dolichyl D-mannosyl phosphate + Mannose(7)GlucoseNAc(2)-PP-dolichol => dolichyl phosphate + Mannose(8)GlucoseNAc(2)-PP-dolichol  (endoplasmic reticulum)
   Genes: ALG12

1604. alpha-1,2-mannosyltransferase
   dolichyl D-mannosyl phosphate + Mannose(8)GlucoseNAc(2)-PP-dolichol => dolichyl phosphate + Mannose(9)GlucoseNAc(2)-PP-dolichol  (endoplasmic reticulum)
   Genes: ALG9

1605. glucosyltransferase
   Mannose(9)GlucoseNAc(2)-PP-dolichol + dolichyl beta-D-glucosyl phosphate => dolichyl phosphate + GlucoseMannose(9)GlucoseNAc(2)-PP-dolichol  (endoplasmic reticulum)
   Genes: ALG6

1606. alpha-1,3-glucosyltransferase
   dolichyl beta-D-glucosyl phosphate + GlucoseMannose(9)GlucoseNAc(2)-PP-dolichol => dolichyl phosphate + Glucose(2)Mannose(9)GlucoseNAc(2)-PP-dolichol  (endoplasmic reticulum)
   Genes: ALG8

1607. alpha-1,2-glucosyltransferase
   dolichyl beta-D-glucosyl phosphate + Glucose(2)Mannose(9)GlucoseNAc(2)-PP-dolichol => dolichyl phosphate + Glucose(3)Mannose(9)GlucoseNAc(2)-PP-dolichol  (endoplasmic reticulum)
   Genes: DIE2

1608. YAL023C_ERNG_NG_OSTC_complex ER N-glycosylation
   3 Glucose(3)Mannose(9)GlucoseNAc(2)-PP-dolichol + YAL023C => 3 dolichyl phosphate + YAL023C_G3M9  (endoplasmic reticulum)

1609. YAL023C_ERNG_FLI_NG_Cwh41p_complex ER Glycan trimming I
   3 H2O + YAL023C_G3M9 => 3 D-glucose + YAL023C_G2M9  (endoplasmic reticulum)

1610. YAL023C_ERNG_FLII_NG_Rot2p_complex ER Glycan trimming II
   3 H2O + YAL023C_G2M9 => 3 D-glucose + YAL023C_G1M9  (endoplasmic reticulum)

1611. YAL023C_ERNG_FLIII_NG_Rot2p_complex ER Glycan trimming III
   3 H2O + YAL023C_G1M9 => 3 D-glucose + YAL023C_M9  (endoplasmic reticulum)

1612. YAL023C_ERNG_FLIV_NG_Mns1p_complex ER demanosylation I
   3 H2O + YAL023C_M9 => 3 D-mannose + YAL023C_M8  (endoplasmic reticulum)

1613. YAL023C_M8_COPII_TransM_ERGL1B_sec_Sec12p_Sar1p_Sec23p_Sec24p_Bet1p_Bos1p_complex Pre budding complex forming for soluble proteins
   H2O + GTP + YAL023C_M8 => H+ + phosphate + GDP + YAL023C_M8_COP_coated  (endoplasmic reticulum)

1614. Endoplasmic reticulum mannosyl-oligosaccharide 1,2-alpha-mannosidase (EC 3.2.1.113) (ER alpha-1,2-mannosidase) (Man(9)-alpha-mannosidase)
   G00012 + 4 D-mannose => 4 H2O + G00011  (endoplasmic reticulum)
   Genes: MNL2

1615. Endoplasmic reticulum mannosyl-oligosaccharide 1,2-alpha-mannosidase (EC 3.2.1.113) (ER alpha-1,2-mannosidase) (Man(9)-alpha-mannosidase)
   4 H2O + G00011 => G00012 + 4 D-mannose  (endoplasmic reticulum)
   Genes: MNS1

1616. alpha 1,2-mannosyloligosaccharide alpha-D-mannohydrolase
   G10694 + D-mannose => H2O + G00011  (endoplasmic reticulum)
   Genes: MNS1

1617. Endoplasmic reticulum mannosyl-oligosaccharide 1,2-alpha-mannosidase (EC 3.2.1.113) (ER alpha-1,2-mannosidase) (Man(9)-alpha-mannosidase)
   4 H2O + G00011 => G00012 + 4 D-mannose  (endoplasmic reticulum)
   Genes: MNL2

1618. alpha 1,2-mannosyloligosaccharide alpha-D-mannohydrolase
   G10694 + D-mannose => H2O + G00011  (endoplasmic reticulum)
   Genes: MNL2

1619. alpha 1,2-mannosyloligosaccharide alpha-D-mannohydrolase
   H2O + G00011 => G10694 + D-mannose  (endoplasmic reticulum)
   Genes: MNS1

1620. Initiation-specific alpha-1,6-mannosyltransferase (EC 2.4.1.232) (Outer chain elongation protein 1)
   GDP-alpha-D-mannose + G10694 => H+ + GDP + G01813  (endoplasmic reticulum)
   Genes: OCH1

1621. Initiation-specific alpha-1,6-mannosyltransferase (EC 2.4.1.232) (Outer chain elongation protein 1)
   H+ + GDP + G01813 => GDP-alpha-D-mannose + G10694  (endoplasmic reticulum)
   Genes: OCH1

1622. Alpha-1,3/1,6-mannosyltransferase ALG2 (EC 2.4.1.132) (EC 2.4.1.257) (Asparagine-linked glycosylation protein 2) (GDP-Man:Man(1)GlcNAc(2)-PP-Dol alpha-1,3-mannosyltransferase) (GDP-Man:Man(1)GlcNAc(2)-PP-dolichol mannosyltransferase) (GDP-Man:Man(2)GlcNAc(2)-PP-Dol alpha-1,6-mannosyltransferase)
   GDP-alpha-D-mannose + G00003 => H+ + GDP + G00004  (endoplasmic reticulum)
   Genes: ALG2

1623. Alpha-1,3/1,6-mannosyltransferase ALG2 (EC 2.4.1.132) (EC 2.4.1.257) (Asparagine-linked glycosylation protein 2) (GDP-Man:Man(1)GlcNAc(2)-PP-Dol alpha-1,3-mannosyltransferase) (GDP-Man:Man(1)GlcNAc(2)-PP-dolichol mannosyltransferase) (GDP-Man:Man(2)GlcNAc(2)-PP-Dol alpha-1,6-mannosyltransferase)
   H+ + GDP + G00004 => GDP-alpha-D-mannose + G00003  (endoplasmic reticulum)
   Genes: ALG2

1624. GDP-D-mannose:D-Man-alpha-(1->3)-D-Man-beta-(1->4)-D-GlcNAc-beta-(1->4)-D-GlcNAc-diphosphodolichol alpha-6-mannosyltransferase
   GDP-alpha-D-mannose + G00004 => H+ + GDP + G00005  (endoplasmic reticulum)
   Genes: ALG2

1625. GDP-D-mannose:D-Man-alpha-(1->3)-D-Man-beta-(1->4)-D-GlcNAc-beta-(1->4)-D-GlcNAc-diphosphodolichol alpha-6-mannosyltransferase
   H+ + GDP + G00005 => GDP-alpha-D-mannose + G00004  (endoplasmic reticulum)
   Genes: ALG2

1626. GDP-mannose:glycolipid 1,2-alpha-D-mannosyltransferase
   2 GDP-alpha-D-mannose + G00005 => 2 H+ + 2 GDP + G10526  (endoplasmic reticulum)
   Genes: ALG11

1627. GDP-mannose:glycolipid 1,2-alpha-D-mannosyltransferase
   2 H+ + 2 GDP + G10526 => 2 GDP-alpha-D-mannose + G00005  (endoplasmic reticulum)
   Genes: ALG11

1628. GDP-mannose:glycolipid 1,2-alpha-D-mannosyltransferase
   2 GDP-alpha-D-mannose + G10526 => 2 H+ + 2 GDP + G00006  (endoplasmic reticulum)
   Genes: ALG11

1629. GDP-mannose:glycolipid 1,2-alpha-D-mannosyltransferase
   2 H+ + 2 GDP + G00006 => 2 GDP-alpha-D-mannose + G10526  (endoplasmic reticulum)
   Genes: ALG11

1630. alpha 1,2-mannosyloligosaccharide alpha-D-mannohydrolase
   H2O + G00011 => G10694 + D-mannose  (endoplasmic reticulum)
   Genes: MNL2

1631. YAL023C M9 ERAD misfold sec Kar2p complex
   19 H2O + 19 ATP + YAL023C_M9 => 19 H+ + 19 phosphate + 19 ADP + YAL023C_M9_misf  (endoplasmic reticulum)

1632. YAL023C M9 ERAD2B
   YAL023C_M9_misf => YAL023C_M9_misf_G1  (endoplasmic reticulum)

1633. YAL023C_M9_ER demanosylation_s_ERAD3A_sec_Mns1p_complex
   3 H2O + YAL023C_M9_misf_G1 => 3 D-mannose + YAL023C_M9_misf_G2  (endoplasmic reticulum)

1634. YAL023C_M9_ERNG_FL_NG_Htm1p_Pdi1P complex ER demanosylation
   3 H2O + YAL023C_M9_misf_G2 => 3 D-mannose + YAL023C_M9_misf_G3  (endoplasmic reticulum)

1635. YAL023C M9 GPImisfoldII
   YAL023C_M9_misf_G3 => YAL023C_M9_misf_G4  (endoplasmic reticulum)

1636. YAL023C M9 sec Cue1p Ubc6p Ubc7p Hrd1p Hrd3p Der1p complex
   YAL023C_M9_misf_G4 => YAL023C_M9_misf_G5  (endoplasmic reticulum)

1637. YAL023C M9 ERADM2 sec Cue1p Ubc6p Ubc7p Doa10p complex
   YAL023C_M9_misf_G4 => YAL023C_M9_misf_G5  (endoplasmic reticulum)

1638. YAL023C M9 cycle accumulation
   YAL023C_M9_misf => YAL023C_M9_misf2  (endoplasmic reticulum)

1639. YAL023C M9 cycle accumulation sec acc kar2p complex
   190 H2O + 190 ATP + YAL023C_M9_misf2 => 190 H+ + 190 phosphate + 190 ADP + YAL023C_M9_misfolding_acc  (endoplasmic reticulum)

1640. YAL053W_ERNG_NG_OSTC_complex ER N-glycosylation
   5 Glucose(3)Mannose(9)GlucoseNAc(2)-PP-dolichol + YAL053W => 5 dolichyl phosphate + YAL053W_G3M9  (endoplasmic reticulum)

1641. YAL053W_ERNG_FLI_NG_Cwh41p_complex ER Glycan trimming I
   5 H2O + YAL053W_G3M9 => 5 D-glucose + YAL053W_G2M9  (endoplasmic reticulum)

1642. YAL053W_ERNG_FLII_NG_Rot2p_complex ER Glycan trimming II
   5 H2O + YAL053W_G2M9 => 5 D-glucose + YAL053W_G1M9  (endoplasmic reticulum)

1643. YAL053W_ERNG_FLIII_NG_Rot2p_complex ER Glycan trimming III
   5 H2O + YAL053W_G1M9 => 5 D-glucose + YAL053W_M9  (endoplasmic reticulum)

1644. YAL053W_ERNG_FLIV_NG_Mns1p_complex ER demanosylation I
   5 H2O + YAL053W_M9 => 5 D-mannose + YAL053W_M8  (endoplasmic reticulum)

1645. YAL053W_M8_COPII_TransM_ERGL1B_sec_Sec12p_Sar1p_Sec23p_Sec24p_Bet1p_Bos1p_complex Pre budding complex forming for soluble proteins
   H2O + GTP + YAL053W_M8 => H+ + phosphate + GDP + YAL053W_M8_COP_coated  (endoplasmic reticulum)

1646. YAL053W M9 ERAD misfold sec Kar2p complex
   20 H2O + 20 ATP + YAL053W_M9 => 20 H+ + 20 phosphate + 20 ADP + YAL053W_M9_misf  (endoplasmic reticulum)

1647. YAL053W M9 ERAD2B
   YAL053W_M9_misf => YAL053W_M9_misf_G1  (endoplasmic reticulum)

1648. YAL053W_M9_ER demanosylation_s_ERAD3A_sec_Mns1p_complex
   5 H2O + YAL053W_M9_misf_G1 => 5 D-mannose + YAL053W_M9_misf_G2  (endoplasmic reticulum)

1649. YAL053W_M9_ERNG_FL_NG_Htm1p_Pdi1P complex ER demanosylation
   5 H2O + YAL053W_M9_misf_G2 => 5 D-mannose + YAL053W_M9_misf_G3  (endoplasmic reticulum)

1650. YAL053W M9 GPImisfoldII
   YAL053W_M9_misf_G3 => YAL053W_M9_misf_G4  (endoplasmic reticulum)

1651. YAL053W M9 sec Cue1p Ubc6p Ubc7p Hrd1p Hrd3p Der1p complex
   YAL053W_M9_misf_G4 => YAL053W_M9_misf_G5  (endoplasmic reticulum)

1652. YAL053W M9 ERADM2 sec Cue1p Ubc6p Ubc7p Doa10p complex
   YAL053W_M9_misf_G4 => YAL053W_M9_misf_G5  (endoplasmic reticulum)

1653. YAL053W M9 cycle accumulation
   YAL053W_M9_misf => YAL053W_M9_misf2  (endoplasmic reticulum)

1654. YAL053W M9 cycle accumulation sec acc kar2p complex
   200 H2O + 200 ATP + YAL053W_M9_misf2 => 200 H+ + 200 phosphate + 200 ADP + YAL053W_M9_misfolding_acc  (endoplasmic reticulum)

1655. YAR071W_ERNG_NG_OSTC_complex ER N-glycosylation
   10 Glucose(3)Mannose(9)GlucoseNAc(2)-PP-dolichol + YAR071W => 10 dolichyl phosphate + YAR071W_G3M9  (endoplasmic reticulum)

1656. YAR071W_ERNG_FLI_NG_Cwh41p_complex ER Glycan trimming I
   10 H2O + YAR071W_G3M9 => 10 D-glucose + YAR071W_G2M9  (endoplasmic reticulum)

1657. YAR071W_ERNG_FLII_NG_Rot2p_complex ER Glycan trimming II
   10 H2O + YAR071W_G2M9 => 10 D-glucose + YAR071W_G1M9  (endoplasmic reticulum)

1658. YAR071W_ERNG_FLIII_NG_Rot2p_complex ER Glycan trimming III
   10 H2O + YAR071W_G1M9 => 10 D-glucose + YAR071W_M9  (endoplasmic reticulum)

1659. YAR071W_ERNG_FLIV_NG_Mns1p_complex ER demanosylation I
   10 H2O + YAR071W_M9 => 10 D-mannose + YAR071W_M8  (endoplasmic reticulum)

1660. YAR071W_M8_s_COPII_normal_ERGL1A_sec_Sec12p_Sar1p_Sec23p_Sec24p_Erv29p_Bet1p_Bos1p_complex Pre budding complex forming for soluble proteins
   H2O + GTP + YAR071W_M8 => H+ + phosphate + GDP + YAR071W_M8_COP_coated  (endoplasmic reticulum)

1661. YAR071W M9 ERAD misfold sec Kar2p complex
   12 H2O + 12 ATP + YAR071W_M9 => 12 H+ + 12 phosphate + 12 ADP + YAR071W_M9_misf  (endoplasmic reticulum)

1662. YAR071W M9 ERAD2B
   YAR071W_M9_misf => YAR071W_M9_misf_G1  (endoplasmic reticulum)

1663. YAR071W_M9_ER demanosylation_s_ERAD3A_sec_Mns1p_complex
   10 H2O + YAR071W_M9_misf_G1 => 10 D-mannose + YAR071W_M9_misf_G2  (endoplasmic reticulum)

1664. YAR071W_M9_ERNG_FL_NG_Htm1p_Pdi1P complex ER demanosylation
   10 H2O + YAR071W_M9_misf_G2 => 10 D-mannose + YAR071W_M9_misf_G3  (endoplasmic reticulum)

1665. YAR071W M9 GPImisfoldII
   YAR071W_M9_misf_G3 => YAR071W_M9_misf_G4  (endoplasmic reticulum)

1666. YAR071W_M9_Survaliancecplx formation of misfoled protein_Yos9p_Hrd3p_Hrd1p_Usa1p_Der1p
   YAR071W_M9_misf_G4 => YAR071W_M9_misf_G5  (endoplasmic reticulum)

1667. YAR071W M9 cycle accumulation
   YAR071W_M9_misf => YAR071W_M9_misf2  (endoplasmic reticulum)

1668. YAR071W M9 cycle accumulation sec acc kar2p complex
   120 H2O + 120 ATP + YAR071W_M9_misf2 => 120 H+ + 120 phosphate + 120 ADP + YAR071W_M9_misfolding_acc  (endoplasmic reticulum)

1669. YBR036C_ERNG_NG_OSTC_complex ER N-glycosylation
   2 Glucose(3)Mannose(9)GlucoseNAc(2)-PP-dolichol + YBR036C => 2 dolichyl phosphate + YBR036C_G3M9  (endoplasmic reticulum)

1670. YBR036C_ERNG_FLI_NG_Cwh41p_complex ER Glycan trimming I
   2 H2O + YBR036C_G3M9 => 2 D-glucose + YBR036C_G2M9  (endoplasmic reticulum)

1671. YBR036C_ERNG_FLII_NG_Rot2p_complex ER Glycan trimming II
   2 H2O + YBR036C_G2M9 => 2 D-glucose + YBR036C_G1M9  (endoplasmic reticulum)

1672. YBR036C_ERNG_FLIII_NG_Rot2p_complex ER Glycan trimming III
   2 H2O + YBR036C_G1M9 => 2 D-glucose + YBR036C_M9  (endoplasmic reticulum)

1673. YBR036C_ERNG_FLIV_NG_Mns1p_complex ER demanosylation I
   2 H2O + YBR036C_M9 => 2 D-mannose + YBR036C_M8  (endoplasmic reticulum)

1674. YBR036C_M8_COPII_TransM_ERGL1B_sec_Sec12p_Sar1p_Sec23p_Sec24p_Bet1p_Bos1p_complex Pre budding complex forming for soluble proteins
   H2O + GTP + YBR036C_M8 => H+ + phosphate + GDP + YBR036C_M8_COP_coated  (endoplasmic reticulum)

1675. YBR036C M9 ERAD misfold sec Kar2p complex
   10 H2O + 10 ATP + YBR036C_M9 => 10 H+ + 10 phosphate + 10 ADP + YBR036C_M9_misf  (endoplasmic reticulum)

1676. YBR036C M9 ERAD2B
   YBR036C_M9_misf => YBR036C_M9_misf_G1  (endoplasmic reticulum)

1677. YBR036C_M9_ER demanosylation_s_ERAD3A_sec_Mns1p_complex
   2 H2O + YBR036C_M9_misf_G1 => 2 D-mannose + YBR036C_M9_misf_G2  (endoplasmic reticulum)

1678. YBR036C_M9_ERNG_FL_NG_Htm1p_Pdi1P complex ER demanosylation
   2 H2O + YBR036C_M9_misf_G2 => 2 D-mannose + YBR036C_M9_misf_G3  (endoplasmic reticulum)

1679. YBR036C M9 GPImisfoldII
   YBR036C_M9_misf_G3 => YBR036C_M9_misf_G4  (endoplasmic reticulum)

1680. YBR036C M9 sec Cue1p Ubc6p Ubc7p Hrd1p Hrd3p Der1p complex
   YBR036C_M9_misf_G4 => YBR036C_M9_misf_G5  (endoplasmic reticulum)

1681. YBR036C M9 ERADM2 sec Cue1p Ubc6p Ubc7p Doa10p complex
   YBR036C_M9_misf_G4 => YBR036C_M9_misf_G5  (endoplasmic reticulum)

1682. YBR036C M9 cycle accumulation
   YBR036C_M9_misf => YBR036C_M9_misf2  (endoplasmic reticulum)

1683. YBR036C M9 cycle accumulation sec acc kar2p complex
   100 H2O + 100 ATP + YBR036C_M9_misf2 => 100 H+ + 100 phosphate + 100 ADP + YBR036C_M9_misfolding_acc  (endoplasmic reticulum)

1684. YBR038W_ERNG_NG_OSTC_complex ER N-glycosylation
   3 Glucose(3)Mannose(9)GlucoseNAc(2)-PP-dolichol + YBR038W => 3 dolichyl phosphate + YBR038W_G3M9  (endoplasmic reticulum)

1685. YBR038W_ERNG_FLI_NG_Cwh41p_complex ER Glycan trimming I
   3 H2O + YBR038W_G3M9 => 3 D-glucose + YBR038W_G2M9  (endoplasmic reticulum)

1686. YBR038W_ERNG_FLII_NG_Rot2p_complex ER Glycan trimming II
   3 H2O + YBR038W_G2M9 => 3 D-glucose + YBR038W_G1M9  (endoplasmic reticulum)

1687. YBR038W_ERNG_FLIII_NG_Rot2p_complex ER Glycan trimming III
   3 H2O + YBR038W_G1M9 => 3 D-glucose + YBR038W_M9  (endoplasmic reticulum)

1688. YBR038W_ERNG_FLIV_NG_Mns1p_complex ER demanosylation I
   3 H2O + YBR038W_M9 => 3 D-mannose + YBR038W_M8  (endoplasmic reticulum)

1689. YBR038W_M8_COPII_TransM_ERGL1B_sec_Sec12p_Sar1p_Sec23p_Sec24p_Bet1p_Bos1p_complex Pre budding complex forming for soluble proteins
   H2O + GTP + YBR038W_M8 => H+ + phosphate + GDP + YBR038W_M8_COP_coated  (endoplasmic reticulum)

1690. YBR038W M9 ERAD misfold sec Kar2p complex
   24 H2O + 24 ATP + YBR038W_M9 => 24 H+ + 24 phosphate + 24 ADP + YBR038W_M9_misf  (endoplasmic reticulum)

1691. YBR038W M9 ERAD2B
   YBR038W_M9_misf => YBR038W_M9_misf_G1  (endoplasmic reticulum)

1692. YBR038W_M9_ER demanosylation_s_ERAD3A_sec_Mns1p_complex
   3 H2O + YBR038W_M9_misf_G1 => 3 D-mannose + YBR038W_M9_misf_G2  (endoplasmic reticulum)

1693. YBR038W_M9_ERNG_FL_NG_Htm1p_Pdi1P complex ER demanosylation
   3 H2O + YBR038W_M9_misf_G2 => 3 D-mannose + YBR038W_M9_misf_G3  (endoplasmic reticulum)

1694. YBR038W M9 GPImisfoldII
   YBR038W_M9_misf_G3 => YBR038W_M9_misf_G4  (endoplasmic reticulum)

1695. YBR038W_M9_Survaliancecplx formation of misfoled protein_Yos9p_Hrd3p_Hrd1p_Usa1p_Der1p
   YBR038W_M9_misf_G4 => YBR038W_M9_misf_G5  (endoplasmic reticulum)

1696. YBR038W M9 cycle accumulation
   YBR038W_M9_misf => YBR038W_M9_misf2  (endoplasmic reticulum)

1697. YBR038W M9 cycle accumulation sec acc kar2p complex
   240 H2O + 240 ATP + YBR038W_M9_misf2 => 240 H+ + 240 phosphate + 240 ADP + YBR038W_M9_misfolding_acc  (endoplasmic reticulum)

1698. YBR041W_ERNG_NG_OSTC_complex ER N-glycosylation
   4 Glucose(3)Mannose(9)GlucoseNAc(2)-PP-dolichol + YBR041W => 4 dolichyl phosphate + YBR041W_G3M9  (endoplasmic reticulum)

1699. YBR041W_ERNG_FLI_NG_Cwh41p_complex ER Glycan trimming I
   4 H2O + YBR041W_G3M9 => 4 D-glucose + YBR041W_G2M9  (endoplasmic reticulum)

1700. YBR041W_ERNG_FLII_NG_Rot2p_complex ER Glycan trimming II
   4 H2O + YBR041W_G2M9 => 4 D-glucose + YBR041W_G1M9  (endoplasmic reticulum)

1701. YBR041W_ERNG_FLIII_NG_Rot2p_complex ER Glycan trimming III
   4 H2O + YBR041W_G1M9 => 4 D-glucose + YBR041W_M9  (endoplasmic reticulum)

1702. YBR041W_ERNG_FLIV_NG_Mns1p_complex ER demanosylation I
   4 H2O + YBR041W_M9 => 4 D-mannose + YBR041W_M8  (endoplasmic reticulum)

1703. YBR041W_M8_COPII_TransM_ERGL1B_sec_Sec12p_Sar1p_Sec23p_Sec24p_Bet1p_Bos1p_complex Pre budding complex forming for soluble proteins
   H2O + GTP + YBR041W_M8 => H+ + phosphate + GDP + YBR041W_M8_COP_coated  (endoplasmic reticulum)

1704. YBR041W M9 ERAD misfold sec Kar2p complex
   17 H2O + 17 ATP + YBR041W_M9 => 17 H+ + 17 phosphate + 17 ADP + YBR041W_M9_misf  (endoplasmic reticulum)

1705. YBR041W M9 ERAD2B
   YBR041W_M9_misf => YBR041W_M9_misf_G1  (endoplasmic reticulum)

1706. YBR041W_M9_ER demanosylation_s_ERAD3A_sec_Mns1p_complex
   4 H2O + YBR041W_M9_misf_G1 => 4 D-mannose + YBR041W_M9_misf_G2  (endoplasmic reticulum)

1707. YBR041W_M9_ERNG_FL_NG_Htm1p_Pdi1P complex ER demanosylation
   4 H2O + YBR041W_M9_misf_G2 => 4 D-mannose + YBR041W_M9_misf_G3  (endoplasmic reticulum)

1708. YBR041W M9 GPImisfoldII
   YBR041W_M9_misf_G3 => YBR041W_M9_misf_G4  (endoplasmic reticulum)

1709. YBR041W_M9_Survaliancecplx formation of misfoled protein_Yos9p_Hrd3p_Hrd1p_Usa1p_Der1p
   YBR041W_M9_misf_G4 => YBR041W_M9_misf_G5  (endoplasmic reticulum)

1710. YBR041W M9 cycle accumulation
   YBR041W_M9_misf => YBR041W_M9_misf2  (endoplasmic reticulum)

1711. YBR041W M9 cycle accumulation sec acc kar2p complex
   170 H2O + 170 ATP + YBR041W_M9_misf2 => 170 H+ + 170 phosphate + 170 ADP + YBR041W_M9_misfolding_acc  (endoplasmic reticulum)

1712. YBR092C_ERNG_NG_OSTC_complex ER N-glycosylation
   12 Glucose(3)Mannose(9)GlucoseNAc(2)-PP-dolichol + YBR092C => 12 dolichyl phosphate + YBR092C_G3M9  (endoplasmic reticulum)

1713. YBR092C_ERNG_FLI_NG_Cwh41p_complex ER Glycan trimming I
   12 H2O + YBR092C_G3M9 => 12 D-glucose + YBR092C_G2M9  (endoplasmic reticulum)

1714. YBR092C_ERNG_FLII_NG_Rot2p_complex ER Glycan trimming II
   12 H2O + YBR092C_G2M9 => 12 D-glucose + YBR092C_G1M9  (endoplasmic reticulum)

1715. YBR092C_ERNG_FLIII_NG_Rot2p_complex ER Glycan trimming III
   12 H2O + YBR092C_G1M9 => 12 D-glucose + YBR092C_M9  (endoplasmic reticulum)

1716. YBR092C_ERNG_FLIV_NG_Mns1p_complex ER demanosylation I
   12 H2O + YBR092C_M9 => 12 D-mannose + YBR092C_M8  (endoplasmic reticulum)

1717. YBR092C_M8_s_COPII_normal_ERGL1A_sec_Sec12p_Sar1p_Sec23p_Sec24p_Erv29p_Bet1p_Bos1p_complex Pre budding complex forming for soluble proteins
   H2O + GTP + YBR092C_M8 => H+ + phosphate + GDP + YBR092C_M8_COP_coated  (endoplasmic reticulum)

1718. YBR092C M9 ERAD misfold sec Kar2p complex
   12 H2O + 12 ATP + YBR092C_M9 => 12 H+ + 12 phosphate + 12 ADP + YBR092C_M9_misf  (endoplasmic reticulum)

1719. YBR092C M9 ERAD2B
   YBR092C_M9_misf => YBR092C_M9_misf_G1  (endoplasmic reticulum)

1720. YBR092C_M9_ER demanosylation_s_ERAD3A_sec_Mns1p_complex
   12 H2O + YBR092C_M9_misf_G1 => 12 D-mannose + YBR092C_M9_misf_G2  (endoplasmic reticulum)

1721. YBR092C_M9_ERNG_FL_NG_Htm1p_Pdi1P complex ER demanosylation
   12 H2O + YBR092C_M9_misf_G2 => 12 D-mannose + YBR092C_M9_misf_G3  (endoplasmic reticulum)

1722. YBR092C M9 GPImisfoldII
   YBR092C_M9_misf_G3 => YBR092C_M9_misf_G4  (endoplasmic reticulum)

1723. YBR092C_M9_Survaliancecplx formation of misfoled protein_Yos9p_Hrd3p_Hrd1p_Usa1p_Der1p
   YBR092C_M9_misf_G4 => YBR092C_M9_misf_G5  (endoplasmic reticulum)

1724. YBR092C M9 cycle accumulation
   YBR092C_M9_misf => YBR092C_M9_misf2  (endoplasmic reticulum)

1725. YBR092C M9 cycle accumulation sec acc kar2p complex
   120 H2O + 120 ATP + YBR092C_M9_misf2 => 120 H+ + 120 phosphate + 120 ADP + YBR092C_M9_misfolding_acc  (endoplasmic reticulum)

1726. YBR093C_ERNG_NG_OSTC_complex ER N-glycosylation
   12 Glucose(3)Mannose(9)GlucoseNAc(2)-PP-dolichol + YBR093C => 12 dolichyl phosphate + YBR093C_G3M9  (endoplasmic reticulum)

1727. YBR093C_ERNG_FLI_NG_Cwh41p_complex ER Glycan trimming I
   12 H2O + YBR093C_G3M9 => 12 D-glucose + YBR093C_G2M9  (endoplasmic reticulum)

1728. YBR093C_ERNG_FLII_NG_Rot2p_complex ER Glycan trimming II
   12 H2O + YBR093C_G2M9 => 12 D-glucose + YBR093C_G1M9  (endoplasmic reticulum)

1729. YBR093C_ERNG_FLIII_NG_Rot2p_complex ER Glycan trimming III
   12 H2O + YBR093C_G1M9 => 12 D-glucose + YBR093C_M9  (endoplasmic reticulum)

1730. YBR093C_ERNG_FLIV_NG_Mns1p_complex ER demanosylation I
   12 H2O + YBR093C_M9 => 12 D-mannose + YBR093C_M8  (endoplasmic reticulum)

1731. YBR093C_M8_s_COPII_normal_ERGL1A_sec_Sec12p_Sar1p_Sec23p_Sec24p_Erv29p_Bet1p_Bos1p_complex Pre budding complex forming for soluble proteins
   H2O + GTP + YBR093C_M8 => H+ + phosphate + GDP + YBR093C_M8_COP_coated  (endoplasmic reticulum)

1732. YBR093C M9 ERAD misfold sec Kar2p complex
   12 H2O + 12 ATP + YBR093C_M9 => 12 H+ + 12 phosphate + 12 ADP + YBR093C_M9_misf  (endoplasmic reticulum)

1733. YBR093C M9 ERAD2B
   YBR093C_M9_misf => YBR093C_M9_misf_G1  (endoplasmic reticulum)

1734. YBR093C_M9_ER demanosylation_s_ERAD3A_sec_Mns1p_complex
   12 H2O + YBR093C_M9_misf_G1 => 12 D-mannose + YBR093C_M9_misf_G2  (endoplasmic reticulum)

1735. YBR093C_M9_ERNG_FL_NG_Htm1p_Pdi1P complex ER demanosylation
   12 H2O + YBR093C_M9_misf_G2 => 12 D-mannose + YBR093C_M9_misf_G3  (endoplasmic reticulum)

1736. YBR093C M9 GPImisfoldII
   YBR093C_M9_misf_G3 => YBR093C_M9_misf_G4  (endoplasmic reticulum)

1737. YBR093C_M9_Survaliancecplx formation of misfoled protein_Yos9p_Hrd3p_Hrd1p_Usa1p_Der1p
   YBR093C_M9_misf_G4 => YBR093C_M9_misf_G5  (endoplasmic reticulum)

1738. YBR093C M9 cycle accumulation
   YBR093C_M9_misf => YBR093C_M9_misf2  (endoplasmic reticulum)

1739. YBR093C M9 cycle accumulation sec acc kar2p complex
   120 H2O + 120 ATP + YBR093C_M9_misf2 => 120 H+ + 120 phosphate + 120 ADP + YBR093C_M9_misfolding_acc  (endoplasmic reticulum)

1740. YBR110W_ERNG_NG_OSTC_complex ER N-glycosylation
   3 Glucose(3)Mannose(9)GlucoseNAc(2)-PP-dolichol + YBR110W => 3 dolichyl phosphate + YBR110W_G3M9  (endoplasmic reticulum)

1741. YBR110W_ERNG_FLI_NG_Cwh41p_complex ER Glycan trimming I
   3 H2O + YBR110W_G3M9 => 3 D-glucose + YBR110W_G2M9  (endoplasmic reticulum)

1742. YBR110W_ERNG_FLII_NG_Rot2p_complex ER Glycan trimming II
   3 H2O + YBR110W_G2M9 => 3 D-glucose + YBR110W_G1M9  (endoplasmic reticulum)

1743. YBR110W_ERNG_FLIII_NG_Rot2p_complex ER Glycan trimming III
   3 H2O + YBR110W_G1M9 => 3 D-glucose + YBR110W_M9  (endoplasmic reticulum)

1744. YBR110W_ERNG_FLIV_NG_Mns1p_complex ER demanosylation I
   3 H2O + YBR110W_M9 => 3 D-mannose + YBR110W_M8  (endoplasmic reticulum)

1745. YBR110W_M8_COPII_TransM_ERGL1B_sec_Sec12p_Sar1p_Sec23p_Sec24p_Bet1p_Bos1p_complex Pre budding complex forming for soluble proteins
   H2O + GTP + YBR110W_M8 => H+ + phosphate + GDP + YBR110W_M8_COP_coated  (endoplasmic reticulum)

1746. YBR110W M9 ERAD misfold sec Kar2p complex
   11 H2O + 11 ATP + YBR110W_M9 => 11 H+ + 11 phosphate + 11 ADP + YBR110W_M9_misf  (endoplasmic reticulum)

1747. YBR110W M9 ERAD2B
   YBR110W_M9_misf => YBR110W_M9_misf_G1  (endoplasmic reticulum)

1748. YBR110W_M9_ER demanosylation_s_ERAD3A_sec_Mns1p_complex
   3 H2O + YBR110W_M9_misf_G1 => 3 D-mannose + YBR110W_M9_misf_G2  (endoplasmic reticulum)

1749. YBR110W_M9_ERNG_FL_NG_Htm1p_Pdi1P complex ER demanosylation
   3 H2O + YBR110W_M9_misf_G2 => 3 D-mannose + YBR110W_M9_misf_G3  (endoplasmic reticulum)

1750. YBR110W M9 GPImisfoldII
   YBR110W_M9_misf_G3 => YBR110W_M9_misf_G4  (endoplasmic reticulum)

1751. YBR110W M9 sec Cue1p Ubc6p Ubc7p Hrd1p Hrd3p Der1p complex
   YBR110W_M9_misf_G4 => YBR110W_M9_misf_G5  (endoplasmic reticulum)

1752. YBR110W M9 ERADM2 sec Cue1p Ubc6p Ubc7p Doa10p complex
   YBR110W_M9_misf_G4 => YBR110W_M9_misf_G5  (endoplasmic reticulum)

1753. YBR110W M9 cycle accumulation
   YBR110W_M9_misf => YBR110W_M9_misf2  (endoplasmic reticulum)

1754. YBR110W M9 cycle accumulation sec acc kar2p complex
   110 H2O + 110 ATP + YBR110W_M9_misf2 => 110 H+ + 110 phosphate + 110 ADP + YBR110W_M9_misfolding_acc  (endoplasmic reticulum)

1755. YBR229C_ERNG_NG_OSTC_complex ER N-glycosylation
   11 Glucose(3)Mannose(9)GlucoseNAc(2)-PP-dolichol + YBR229C => 11 dolichyl phosphate + YBR229C_G3M9  (endoplasmic reticulum)